BPE_RA8 (Devlin-Moyer/macaw): gallate degradation III (anaerobic)
Organism: an organism or community that the file does not name
3 reactions and 8 genes.

- (S)-3-hydroxybutanoyl-CoA ⇌ crotonyl-CoA + H2O in the system. (S)-3-hydroxybutanoyl-CoA hydro-lyase (crotonoyl-CoA-forming);3-hydroxybutyryl-CoA dehydratase;crotonase;(S)-3-hydroxybutanoyl-CoA hydratase;crotonyl-CoA hydratase (EC 4.2.1.150), encoded by BP0417 or BP0534 or BP1782 or BP2550.
- crotonyl-CoA + ETF-Reduced → butanoyl-CoA + ETF-Oxidized + H+ in the system. butyryl-CoA dehydrogenase;butanoyl-CoA dehydrogenase (EC 1.3.8.1), encoded by BP0310 or BP0634. PMID 13130521, 13319294, 13130522, 7601336.
- acetate + ATP ⇌ acetyl phosphate + ADP in the system. acetate kinase (EC 2.7.2.1), encoded by BP0702 or BP1003.